SRR9274575.asm1 (Gibbons-Lab/2021_microbiome_course_data): Phosphate and sulfur
Organism: an organism or community that the file does not name
3 reactions.
The model file names no subsystems; reactions are grouped by the subsystem or pathway that their identifiers have in BiGG, VMH, KEGG or MetaCyc, so a group may be only a fragment of its pathway.

1. FMN dependent monooxygenase  hexanesulfonate (FDMO3_1)
   Flavin mononucleotide reduced C17H21N4O9P + Hexanesulfonate + O2 => FMN C17H19N4O9P + H2O + H+ + Hexanal + Sulfite  (cytosol)
   MetaNetX MNXR99490

2. Sulfite reductase  NADPH2 (SULR_1), EC 1.8.1.2
   3 H2O + Hydrogen sulfide + 3 NADP+ <=> 5 H+ + 3 NADPH + Sulfite  (cytosol)
   Rhea 13801, 13802; KEGG R00858; MetaNetX MNXR104650

3. FMN dependent monooxygenase  taurine (FDMO4_1)
   Flavin mononucleotide reduced C17H21N4O9P + O2 + Taurine => Aminoacetaldehyde C2H5NO + FMN C17H19N4O9P + H2O + H+ + Sulfite  (cytosol)
   MetaNetX MNXR99492